Methane metabolism in Escherichia coli 536
Subsystem of AGORA2 Escherichia coli 536, a genome-scale metabolic model of Escherichia coli 536, version 2.01. It holds 5 reactions and 6 genes.

- D-arabino-6-Phospho-hex-3-ulose ⇌ D-Fructose 6-phosphate in the cytosol. 6-phospho-3-hexuloisomerase (EC 5.3.1.27), encoded by WP_000339041.1 or (WP_001149592.1 or ECP_RS18695). MetaNetX MNXR85335.
- alpha,beta-Dihydroxyethyl-ThDP + formaldehyde ⇌ glycerone + H+ + Thiamine diphosphate in the cytosol. alpha,beta-Dihydroxyethyl-TPP:formaldehyde glycolaldehydetransferase, encoded by WP_000006805.1.
- formaldehyde + D-xylulose 5-phosphate(2-) ⇌ glycerone + Glyceraldehyde 3-phosphate in the cytosol. D-Xylulose-5-phosphate:formaldehyde glycolaldehydetransferase, encoded by WP_000006805.1.
- hydroxymethylglutathione + NAD+ ⇌ S-formylglutathionate(1-) + H+ + NADH in the cytosol. formaldehyde dehydrogenase (EC 1.1.1, 1.1.1.284), encoded by WP_000842109.1 or ECP_RS02105. MetaNetX MNXR2062.
- S-(hydroxymethyl)glutathione(1-) + NADP+ ⇌ S-formylglutathionate(1-) + H+ + NADPH in the cytosol. S-(hydroxymethyl)glutathione:NADP+ oxidoreductase (EC 1.1.1.284), encoded by WP_000842109.1 or ECP_RS02105. MetaNetX MNXR8605.